AGORA2 Enterococcus faecium 2006 70 121: Exchange/demand reaction
Organism: Enterococcus faecium 2006 70 121
166 reactions and 113 genes.

reaction | equation | compartment | EC | gene rule | PMID
DM_atp_c_: Demand for ATP, Cytosolic | ATP + H2O → ADP + H+ + phosphate | cytosol | - | - | -
dreplication: DNA replication | → DNA replication | cytosol | - | SE1_RS14300 and SE1_RS14580 and SE1_RS09035 and SE1_RS09680 and unknown gene and SE1_RS09640 and unknown gene and SE1_RS13795 and (SE1_RS06305 or SE1_RS10005) and SE1_RS14320 and SE1_RS09555 and (SE1_RS09350 or SE1_RS12415 or SE1_RS07035) and SE1_RS14290 and SE1_RS09645 and SE1_RS08485 and SE1_RS06760 and SE1_RS09040 and SE1_RS09085 and SE1_RS14325 and SE1_RS05375 and SE1_RS05350 and SE1_RS14305 and SE1_RS06755 | -
pbiosynthesis: Protein biosynthesis | → Protein biosynthesis | cytosol | - | SE1_RS10815 and SE1_RS08285 and SE1_RS14005 and SE1_RS16990 and SE1_RS14020 and SE1_RS05435 and SE1_RS14440 and SE1_RS06240 and SE1_RS09980 and SE1_RS14745 and SE1_RS06775 and SE1_RS10045 and SE1_RS07975 and SE1_RS13155 and SE1_RS13650 and (SE1_RS06075 or SE1_RS12545) and SE1_RS14000 and SE1_RS06770 and SE1_RS14955 and SE1_RS13970 and SE1_RS14015 and SE1_RS14570 and SE1_RS14285 and SE1_RS14465 and SE1_RS14295 and SE1_RS13980 and SE1_RS14115 and SE1_RS13930 and SE1_RS08295 and SE1_RS13995 and SE1_RS12490 and SE1_RS16540 and SE1_RS06765 and SE1_RS04400 and SE1_RS08290 and SE1_RS14025 and SE1_RS16995 and SE1_RS14055 and SE1_RS06250 and SE1_RS08480 and SE1_RS13990 and SE1_RS10825 and unknown gene and SE1_RS15780 and SE1_RS05550 and SE1_RS14030 and SE1_RS04525 and SE1_RS14270 and SE1_RS12495 and SE1_RS10640 and SE1_RS04520 and SE1_RS13960 and SE1_RS14050 and SE1_RS04235 and SE1_RS13500 and SE1_RS04565 and SE1_RS13965 and SE1_RS14110 and SE1_RS14950 and SE1_RS13925 and SE1_RS12500 and SE1_RS13150 and SE1_RS14035 and SE1_RS14045 and SE1_RS14755 and SE1_RS13070 and SE1_RS14010 and SE1_RS13855 and SE1_RS13915 and SE1_RS14330 and SE1_RS14410 and SE1_RS13975 and (SE1_RS13985 or SE1_RS13380) and SE1_RS13955 and SE1_RS13935 and SE1_RS04210 and SE1_RS14040 | -
rtranscription: RNA transcription | → RNA transcription | cytosol | - | SE1_RS13800 and SE1_RS09675 and SE1_RS13920 and SE1_RS09520 and SE1_RS14980 and SE1_RS14985 and SE1_RS12005 and unknown gene and SE1_RS12000 and SE1_RS04215 and SE1_RS14335 and SE1_RS06315 and unknown gene | -
Boundary reactions, cytosol, leaves the system: 2-(Hydroxymethyl)phenol; 4-Hydroxy-benzyl alcohol; 5-deoxyribose; Hydroquinone; Sodium; Biotin; 5-Deoxyadenosine; L-homocysteine; teichuronic acid (GlcA + GalNac, 45 repeating unit).
Boundary reactions, cytosol, both ways: 4,5-dihydroxy-2,3-pentanedione; Produced biomass; Peptidoglycan polymer (n-1 subunits); Sulfur.
Boundary reactions, extracellular space, both ways: 1,2-Diacyl-sn-glycerol (dioctadecanoyl, n-C18:0); 1,5-Diaminopentane; meso-2,6-Diaminoheptanedioate; L-dopa; 4-Aminobutanoate; 7-Aminoclonazepam; chenodeoxycholate; Acetate; Acetaldehyde; N-acetyl-D-glucosamine; (R)-Acetoin; Adenosine; D-alanine; L-alanine; L-alanyl-L-aspartate; L-alanyl-L-glutamine; L-alanyl-L-glutamate; L-alanylglycine; L-alanyl-L-histidine; L-alanyl-L-leucine; L-alanyl-L-threonine; 7-Amino Nitrozepam; L-arabinose; Arbutin; L-arginine; Arsenobetaine; Biotin; calcium(2+); Cadmium; cellobiose; L-cysteinylglycine; Chloramphenicol; Choline; Cholate; Chloride; Carbon dioxide; Co2+; crotonobetaine; Cu2+; Cytidine; Clonazepam; 2-deoxyadenosine; Deoxycytidine; Gemcitabine; 2,2-Difluorodeoxyuridine; glycochenodeoxycholate; Deoxyguanosine; Deoxyinosine; Dopamine; 2-deoxy-D-ribose; Deoxyuridine; Ethanol; Fe2+; Fe3+; Ferrichrome; Folate; Formate; D-Fructose; D-Galactose; galactitol; D-Glucosamine; gamma-butyrobetaine; glycocholate; D-glucose; L-glutamine; L-glutamate; Glycine; Glycyl-L-asparagine; Glycyl-L-aspartate; glycine betaine; Glycerol; Glycerol 3-phosphate; Gly-Cys; Glycyl-L-glutamine; Glycyl-L-glutamate; Glycylleucine; Glycyl-L-methionine; Glycylphenylalanine; Glycylproline; Glycyl-L-tyrosine; proton; Water; Hg2+; L-histidine; Hypoxanthine; L-isoleucine; Inosine; potassium; Kestose (2 fru, 1 glc inulin-type fructo-oligosaccharide); Kestopentaose (4 fru, 1 glc inulin-type fructo-oligosaccharide); Kestotetraose (3 fru, 1 glc inulin-type fructo-oligosaccharide); L-lactate; Lactulose; Lactose; L-leucine; Maltose; Maltohexaose; maltotriose; D-Mannose; mannotriose (beta-1,4); D-Methionine; L-methionine; L-methionyl-L-alanine; L-methionine-R-sulfoxide; L-Methionine Sulfoxide; magnesium; Mn2+; D-Mannitol; Sodium; Nicotinate; Nitrosochloramphenicol; Ammonium; Nitrite; Nitrazepam, Benzalin, Neozepam; O2; Ornithine; Lead; Protoheme; hydrogenphosphate; (R)-Pantothenate; L-proline; Putrescine; Pyridoxine; Ubiquinone-8; D-ribose; Riboflavin; Salicin; D-glucitol; D-serine; L-serine; Siroheme; sulfate; Spermidine; Succinate; Sucrose; Taurine; taurocholate; taurochenodeoxycholate; Thiamin; L-threonine; Thymidine; Trehalose; L-tryptophan; L-tyrosine; uracil; Uridine; L-valine; Xanthine; Zinc.

Genes: SE1_RS14300, SE1_RS14580, SE1_RS09035, SE1_RS09680, SE1_RS09640, SE1_RS13795, SE1_RS06305, SE1_RS10005, SE1_RS14320, SE1_RS09555, SE1_RS09350, SE1_RS12415, SE1_RS07035, SE1_RS14290, SE1_RS09645, SE1_RS08485, SE1_RS06760, SE1_RS09040, SE1_RS09085, SE1_RS14325, SE1_RS05375, SE1_RS05350, SE1_RS14305, SE1_RS06755, SE1_RS10815, SE1_RS08285, SE1_RS14005, SE1_RS16990, SE1_RS14020, SE1_RS05435, SE1_RS14440, SE1_RS06240, SE1_RS09980, SE1_RS14745, SE1_RS06775, SE1_RS10045, SE1_RS07975, SE1_RS13155, SE1_RS13650, SE1_RS06075, SE1_RS12545, SE1_RS14000, SE1_RS06770, SE1_RS14955, SE1_RS13970, SE1_RS14015, SE1_RS14570, SE1_RS14285, SE1_RS14465, SE1_RS14295, SE1_RS13980, SE1_RS14115, SE1_RS13930, SE1_RS08295, SE1_RS13995, SE1_RS12490, SE1_RS16540, SE1_RS06765, SE1_RS04400, SE1_RS08290, SE1_RS14025, SE1_RS16995, SE1_RS14055, SE1_RS06250, SE1_RS08480, SE1_RS13990, SE1_RS10825, SE1_RS15780, SE1_RS05550, SE1_RS14030, SE1_RS04525, SE1_RS14270, SE1_RS12495, SE1_RS10640, SE1_RS04520, SE1_RS13960, SE1_RS14050, SE1_RS04235, SE1_RS13500, SE1_RS04565, SE1_RS13965, SE1_RS14110, SE1_RS14950, SE1_RS13925, SE1_RS12500, SE1_RS13150, SE1_RS14035, SE1_RS14045, SE1_RS14755, SE1_RS13070, SE1_RS14010, SE1_RS13855, SE1_RS13915, SE1_RS14330, SE1_RS14410, SE1_RS13975, SE1_RS13985, SE1_RS13380, SE1_RS13955, SE1_RS13935, SE1_RS04210, SE1_RS14040, SE1_RS13800, SE1_RS09675, SE1_RS13920, SE1_RS09520, SE1_RS14980, SE1_RS14985, SE1_RS12005, SE1_RS12000, SE1_RS04215, SE1_RS14335, SE1_RS06315